One subsystem of pair7_40-310REF (csiro/PLUM), a genome-scale metabolic model of Pseudomonas aeruginosa PAO1: 3 reactions.
The model file names no subsystems; reactions are grouped by the subsystem or pathway that their identifiers have in BiGG, VMH, KEGG or MetaCyc, so a group may be only a fragment of its pathway.

- Reduced ferredoxin + Hydrogenobyrinate + 2 ATP + 2 L-Glutamine + H2O -> Oxidized ferredoxin + Hydrogenobyrinate a,c diamide + 2 ADP + 2 L-Glutamate + H+ + Diphosphate in the cytosol. Hydrogenobyrinate  <=> Hydrogenobyrinate a,c diamide, no gene assigned.
- Magnesium + Protoporphyrin + ATP + H2O -> Magnesium protoporphyrin + ADP + 3 H+ + Phosphate in the cytosol. Mg-protoporphyrin IX magnesium-lyase (EC 6.6.1.1), no gene assigned.
- Precorrin 3B + S-Adenosyl-L-methionine -> Precorrin 4 + S-Adenosyl-L-homocysteine + 3 H+ in the cytosol. Precorrin-3B C17-methyltransferase (EC 2.1.1.131), no gene assigned.

Subsystem: Porphyrin and chlorophyll metabolism